Biotin metabolism in Corynebacterium glutamicum (strain ATCC 13032 / DSM 20300 / JCM 1318 / LMG 3730 / NCIMB 10025)
Subsystem of Path2Models BMID000000142521, a genome-scale metabolic model of Corynebacterium glutamicum (strain ATCC 13032 / DSM 20300 / JCM 1318 / LMG 3730 / NCIMB 10025). It holds 7 reactions and 8 genes.
The model assigns no subsystems; reactions are grouped by the KEGG pathway of their KEGG reaction, so a group may be only a fragment of its pathway. Arrows are two-way because the pipeline did not curate directions.

1. Biotinyl-5'-AMP:apo-[carboxylase] ligase (AMP-forming), EC 6.3.4.10, 6.3.4.11, 6.3.4.15, 6.3.4.9
   H(+) + AMP + Holo-[carboxylase] <=> biotinyl-5'-AMP + Apo-[carboxylase]  (intracellular)
   Genes: cg0814

2. biotin:CoA ligase (AMP-forming), EC 6.2.1.11, 6.3.4.10, 6.3.4.11, 6.3.4.15, 6.3.4.9
   H(+) + ATP + biotin <=> diphosphate(3-) + biotinyl-5'-AMP  (intracellular)
   Genes: cg0814

3. dethiobiotin:sulfur sulfurtransferase, EC 2.8.1.6
   2 H(+) + dethiobiotin(1-) + 2 S-adenosyl-L-methionine + 2 e(-) + a sulfur acceptor <=> biotin + 2 5'-deoxyadenosine + 2 L-methionine zwitterion  (intracellular)
   Genes: cg0095

4. 7,8-Diaminononanoate:carbon-dioxide cyclo-ligase, EC 6.3.3.3
   3 H(+) + dethiobiotin(1-) + ADP + phosphate <=> 7,8-diaminononanoate cation + CO(2) + ATP  (intracellular)
   Genes: cg2886 or MetaCyc_GJDM_2594_MONOMER

5. S-Adenosyl-L-methionine:8-amino-7-oxononanoate aminotransferase, EC 2.6.1.62
   8-amino-7-oxononanoic acid zwitterion + S-adenosyl-L-methionine <=> 7,8-diaminononanoate cation + S-adenosyl-4-methylthio-2-oxobutanoate  (intracellular)
   Genes: cg2885 or MetaCyc_GJDM_2593_MONOMER

6. 3-hydroxyglutaryl-[acp]-methyl-ester:NADP+ oxidoreductase, EC 1.1.1.100
   H(+) + NADPH + 3-Ketoglutaryl-[acp] methyl ester <=> NADP(+) + 3-Hydroxyglutaryl-[acp] methyl ester  (intracellular)
   Genes: cg0344 or cg0825

7. 3-hydroxypimeloyl-[acp]-methyl-ester:NADP+ oxidoreductase, EC 1.1.1.100
   H(+) + NADPH + 3-Ketopimeloyl-[acp] methyl ester <=> NADP(+) + 3-Hydroxypimeloyl-[acp] methyl ester  (intracellular)
   Genes: cg0344 or cg0825

Genes: cg0814, cg0095, cg2886, MetaCyc_GJDM_2594_MONOMER, cg2885, MetaCyc_GJDM_2593_MONOMER, cg0344, cg0825